Eubacterium_5 (cgj-tang/MAMBO_MCMC_run): Starch and sucrose metabolism
Organism: an organism or community that the file does not name
5 reactions and 4 genes.
The model file names no subsystems; reactions are grouped by the subsystem or pathway that their identifiers have in BiGG, VMH, KEGG or MetaCyc, so a group may be only a fragment of its pathway.

- H2O + CELB -> 2 D-Glucose in the cytosol_0. 1,4-beta-D-Glucan glucohydrolase (EC 3.2.1.21, 3.2.1.74), encoded by kb|g.1781.peg.1010.
- Phosphate + H+ + TRHL <-> D-Glucose + beta-D-Glucose 1-phosphate in the cytosol_0. alpha,alpha-Trehalose:orthophosphate beta-D-glucosyltransferase (EC 2.4.1.64), encoded by (kb|g.1781.peg.602) and (kb|g.1781.peg.602).
- Phosphate + H+ + Maltose <-> D-Glucose + beta-D-Glucose 1-phosphate in the cytosol_0. Maltose:orthophosphate 1-beta-D-glucosyltransferase (EC 2.4.1.8), encoded by (kb|g.1781.peg.602) and (kb|g.1781.peg.602).
- beta-D-Glucose 1-phosphate <-> beta-D-Glucose 6-phosphate in the cytosol_0. beta-D-Glucose 1-phosphate 1,6-phosphomutase (EC 5.4.2.6), encoded by (kb|g.1781.peg.487) or (kb|g.1781.peg.1253).
- H2O + CELB -> 2 beta-D-Glucose in the cytosol_0. beta-D-Glucoside glucohydrolase (EC 3.2.1.21), encoded by kb|g.1781.peg.1010.

Genes: kb|g.1781.peg.1010, kb|g.1781.peg.487, kb|g.1781.peg.1253, kb|g.1781.peg.602